Cofactor and Prosthetic Group Biosynthesis in Desulfurobacterium thermolithotrophum DSM 11699
Subsystem of KBase model GCF_000191045.1, a genome-scale metabolic model of Desulfurobacterium thermolithotrophum DSM 11699. It holds 5 reactions and 2 genes.
The model file names no subsystems; reactions are grouped by the subsystem or pathway that their identifiers have in BiGG, VMH, KEGG or MetaCyc, so a group may be only a fragment of its pathway.

1. Biotin synthase, EC 2.8.1.6
   S-Adenosyl-L-methionine + S + Dethiobiotin → L-Methionine + H+ + BIOT + 5'-Deoxyadenosine  (cytosol)
   Genes: DESTER_RS05470

2. 2C-methyl-D-erythritol 2,4 cyclodiphosphate dehydratase
   NADH + H+ + 2-C-methyl-D-erythritol2-4-cyclodiphosphate → H2O + NAD + 1-Hydroxy-2-methyl-2-butenyl 4-diphosphate  (cytosol)
   Genes: DESTER_RS05730

3. S-adenosylmethione:2-demethylmenaquinone methyltransferase
   S-Adenosyl-L-methionine + 2-Demethylmenaquinone 8 → S-Adenosyl-homocysteine + H+ + Menaquinone 8  (cytosol)

4. 4-amino-2-methyl-5-phosphomethylpyrimidine synthetase
   H2O + NAD + AIR → NADH + 2 Formate + 4 H+ + 4-Amino-5-phosphomethyl-2-methylpyrimidine  (cytosol)

5. thiazole phosphate synthesis
   ATP + L-Tyrosine + L-Cysteine + 1-deoxy-D-xylulose5-phosphate → H2O + CO2 + PPi + AMP + L-Alanine + 2 H+ + 4-Methyl-5--2-phosphoethyl-thiazole + 4-Hydroxy-benzylalcohol  (cytosol)

Genes: DESTER_RS05470, DESTER_RS05730